AGORA2 Staphylococcus aureus subsp aureus IS 55: Reactions with no subsystem
Organism: Staphylococcus aureus subsp aureus IS 55
15 reactions and 20 genes.

1. ATP synthase (four protons for one ATP), EC 3.6.3.14
   ADP [cytosol] + 4 proton [extracellular space] + hydrogenphosphate [cytosol] → ATP [cytosol] + Water [cytosol] + 3 proton [cytosol]
   Genes: unknown gene and IS55_2069 and unknown genes and IS55_2066 and unknown genes and IS55_2065 and IS55_2064

2. cytochrome oxidase bd (ubiquinol-8: 2 protons), EC 1.10.3.14
   2 proton [cytosol] + 0.5 O2 [cytosol] + Ubiquinol-8 [cytosol] → Water [cytosol] + 2 proton [extracellular space] + Ubiquinone-8 [cytosol]
   Genes: 904777.3.77_17.peg or 904777.3.78_19.peg

3. hydrogenase (ubiquinone-8: 2 protons), EC 1.12.99.6
   Hydrogen [cytosol] + 2 proton [cytosol] + Ubiquinone-8 [cytosol] → 2 proton [extracellular space] + Ubiquinol-8 [cytosol]
   Genes: unknown genes and IS55_1768 and unknown gene

4. NADH dehydrogenase (ubiquinone-8 ), EC 1.6.5.3
   proton + Nicotinamide adenine dinucleotide - reduced + Ubiquinone-8 → Nicotinamide adenine dinucleotide + Ubiquinol-8  (cytosol)
   Genes: (IS55_1545 or IS55_1542) or IS55_0069

5. Nitrate reductase (Ubiquinol-8), EC 1.7.99.4
   2 proton [cytosol] + Nitrate [cytosol] + Ubiquinol-8 [cytosol] → Water [cytosol] + 2 proton [extracellular space] + Nitrite [cytosol] + Ubiquinone-8 [cytosol]
   Genes: 904777.3.1525_1.peg or 904777.3.1526_2.peg or 904777.3.1527_4.peg or 904777.3.1528_3.peg

6. nitrite Reductase (NADH), EC 1.7.1.15
   5 proton + 3 Nicotinamide adenine dinucleotide - reduced + Nitrite → 2 Water + 3 Nicotinamide adenine dinucleotide + Ammonium  (cytosol)
   Genes: 904777.3.1522_49.peg or 904777.3.1523_52.peg

7. Nitrite reductase (NADP), EC 1.7.1.4
   5 proton + 3 Nicotinamide adenine dinucleotide phosphate - reduced + Nitrite → 2 Water + 3 Nicotinamide adenine dinucleotide phosphate + Ammonium  (cytosol)
   Genes: 904777.3.1522_49.peg or 904777.3.1523_52.peg

8. Cytochrome oxidase, proton pump (Menaquinol), EC 1.10.3.12
   4 proton [cytosol] + Menaquinol 8 [cytosol] + 0.5 O2 [cytosol] → Water [cytosol] + 4 proton [extracellular space] + Menaquinone 8 [cytosol]
   Genes: 904777.3.18_12.peg or 904777.3.19_11.peg or 904777.3.20_9.peg or 904777.3.21_10.peg

9. NADH dehydrogenase (menaquinone-8 & 0 protons), EC 1.6.5.3
   proton + Menaquinone 8 + Nicotinamide adenine dinucleotide - reduced → Menaquinol 8 + Nicotinamide adenine dinucleotide  (cytosol)
   Genes: (IS55_1545 or IS55_1542) or IS55_0069

10. cytochrome oxidase bd (menaquinol-8: 2 protons), EC 1.10.3.12
   2 proton [cytosol] + Menaquinol 8 [cytosol] + 0.5 O2 [cytosol] → Water [cytosol] + 2 proton [extracellular space] + Menaquinone 8 [cytosol]
   Genes: 904777.3.77_17.peg or 904777.3.78_19.peg

11. bio1
   0.0079397 10-Formyltetrahydrofolate + 0.0079397 2-Demethylmenaquinone 8 + 0.0079397 5-Methyltetrahydrofolate + 0.0079397 acyl carrier protein + 0.0018061 Peptidoglycan polymer (n subunits) + 0.0079397 Adenosylcobalamin + 0.0018061 Anteisoheptadecanoyllipoteichoic acid (n=24), linked, unsubstituted + 0.0018061 Anteisoheptadecanoyllipoteichoic acid (n=24), linked, N-acetyl-D-glucosamine + 0.0018061 Anteisoheptadecanoyllipoteichoic acid (n=24), linked, D-alanine substituted + 0.0018061 Anteisoheptadecanoyllipoteichoic acid (n=24), linked, glucose substituted + 0.26756 L-alanine + 0.0079397 S-Adenosyl-L-methionine + 0.1934 L-arginine + 0.14833 L-asparagine + 0.14833 L-aspartate + 41.2914 ATP + 0.0079397 calcium(2+) + 0.0079397 Chloride + 0.0085871 cardiolipin (tetraoctadecanoyl, n-C18:0) + 0.0085871 cardiolipin (14-methyl-hexadecanoyl, anteiso-C17) + 0.0085871 cardiolipin (15-methyl-hexadecanoyl, iso-C17) + 0.0079397 Coenzyme A + 0.0079397 Co2+ + 0.026124 CTP + 0.0079397 Cu2+ + 0.056954 L-cysteine + 0.02686 dCTP + 0.02686 dGTP + DNA replication + 0.0079397 Flavin adenine dinucleotide oxidized + 0.0079397 Fe2+ + 0.0079397 Fe3+ + 0.261 L-glutamine + 0.261 L-glutamate + 0.40933 Glycine + 0.0018061 glycerol teichoic acid (n=45), linked, unsubstituted + 0.0018061 glycerol teichoic acid (n=45), linked, D-ala substituted + 0.0018061 glycerol teichoic acid (n=45), linked, glucose substituted + 0.0079397 Reduced glutathione + 0.042403 GTP + 41.257 proton + 0.081948 L-histidine + 0.0018061 Isoheptadecanoyllipoteichoic acid (n=24), linked, unsubstituted + 0.0018061 Isoheptadecanoyllipoteichoic acid (n=24), linked, N-acetyl-D-glucosamine + 0.0018061 Isoheptadecanoyllipoteichoic acid (n=24), linked, D-alanine substituted + 0.0018061 Isoheptadecanoyllipoteichoic acid (n=24), linked, glucose substituted + 0.27043 L-isoleucine + 0.0079397 potassium + 0.34746 L-leucine + 0.3237 L-lysine + 0.1135 L-methionine + 0.0079397 magnesium + 0.0079397 Mn2+ + 0.0079397 Menaquinone 8 + 0.0079397 Nicotinamide adenine dinucleotide + 0.0079397 Nicotinamide adenine dinucleotide phosphate + 0.0085871 phosphatidylethanolamine (dioctadecanoyl, n-C18:0) + 0.0085871 Phosphatidylethanolamine (14-methyl-hexadecanoyl, anteiso-C17) + 0.0085871 Phosphatidylethanolamine (15-methyl-hexadecanoyl, iso-C17) + 0.0085871 Phosphatidylglycerol (dioctadecanoyl, n-C18:0) + 0.0085871 Phosphatidylglycerol (14-methyl-hexadecanoyl, anteiso-C17) + 0.0085871 Phosphatidylglycerol (15-methyl-hexadecanoyl, iso-C17) + 0.17619 L-phenylalanine + 0.0079397 Protoheme + 0.16103 L-proline + Protein biosynthesis + 0.0079397 Putrescine + 0.0079397 Pyridoxal 5-phosphate + 0.0079397 Ubiquinone-8 + 0.0079397 Riboflavin + RNA transcription + 0.21675 L-serine + 0.0079397 Siroheme + 0.0079397 sulfate + 0.0079397 Spermidine + 0.0018061 Stearoyllipoteichoic acid (n=24), linked, unsubstituted + 0.0018061 Stearoyllipoteichoic acid (n=24), linked, N-acetyl-D-glucosamine + 0.0018061 Stearoyllipoteichoic acid (n=24), linked, D-alanine substituted + 0.0018061 Stearoyllipoteichoic acid (n=24), linked, glucose substituted + 0.0018061 minor teichoic acid (acetylgalactosamine glucose phosphate, n=30) + 0.001806 teichuronic acid (GlcA + GalNac, 45 repeating unit) + 0.0079397 5,6,7,8-Tetrahydrofolate + 0.0079397 Thiamine diphosphate + 0.18684 L-threonine + 0.054496 L-tryptophan + 0.11104 L-tyrosine + 0.0018061 Undecaprenyl diphosphate + 0.001806 UDP-D-glucuronate + 0.028225 UTP + 0.30772 L-valine + 0.0079397 Zinc → 0.0072242 Peptidoglycan polymer (n-1 subunits) + 41.257 ADP + 0.0079397 apoprotein + Produced biomass + 0.0079397 Cobinamide + 0.0079397 5,6-Dimethylbenzimidazole + 45.354 Water + 41.2491 hydrogenphosphate + 0.18487 Diphosphate  (cytosol)

12. Nitrate reductase (Menaquinol-8), EC 1.7.99.4
   2 proton [cytosol] + Menaquinol 8 [cytosol] + Nitrate [cytosol] → Water [cytosol] + 2 proton [extracellular space] + Menaquinone 8 [cytosol] + Nitrite [cytosol]
   Genes: 904777.3.1525_1.peg or 904777.3.1526_2.peg or 904777.3.1527_4.peg or 904777.3.1528_3.peg

13. Trimethylamine N-oxide reductase (menaquinol 8), EC 1.6.6.9
   proton + Menaquinol 8 + Trimethylamine N-oxide → Water + Menaquinone 8 + trimethylamine  (cytosol)

14. NADH dehydrogenase (demethylmenaquinone-8 & 0 protons), EC 1.6.5.3
   2-Demethylmenaquinone 8 + proton + Nicotinamide adenine dinucleotide - reduced → 2-Demethylmenaquinol 8 + Nicotinamide adenine dinucleotide  (cytosol)
   Genes: (IS55_1542 or IS55_1545) or IS55_0069

15. Trimethylamine N-oxide reductase (demethylmenaquinol 8), EC 1.6.6.9
   2-Demethylmenaquinol 8 + proton + Trimethylamine N-oxide → 2-Demethylmenaquinone 8 + Water + trimethylamine  (cytosol)

Genes: IS55_2069, IS55_2066, IS55_2065, IS55_2064, 904777.3.18_12.peg, 904777.3.19_11.peg, 904777.3.20_9.peg, 904777.3.21_10.peg, 904777.3.77_17.peg, 904777.3.78_19.peg, IS55_1768, IS55_1545, IS55_1542, IS55_0069, 904777.3.1525_1.peg, 904777.3.1526_2.peg, 904777.3.1527_4.peg, 904777.3.1528_3.peg, 904777.3.1522_49.peg, 904777.3.1523_52.peg